One subsystem of Sinorhizobium meliloti 1021 SEED model (ModelSEED/ProjectNotebooks), a genome-scale metabolic model of Sinorhizobium meliloti 1021: 4 reactions and 6 genes.

1. 4-Carboxymuconolactone carboxy-lyase, EC 4.1.1.44
   H+ + 4-Carboxymuconolactone -> CO2 + 3-oxoadipate-enol-lactone  (cytosol)
   Genes: (peg.171) or (peg.6125)

2. Protocatechuate:oxygen 3,4-oxidoreductase (decyclizing), EC 1.13.11.3
   O2 + Protocatechuate -> 2 H+ + 3-Carboxy-cis,cis-muconate  (cytosol)
   Genes: peg.6123 and peg.6124

3. 2-Carboxy-2,5-dihydro-5-oxofuran-2-acetate lyase (decyclizing), EC 5.5.1.2
   4-Carboxymuconolactone <-> H+ + 3-Carboxy-cis,cis-muconate  (cytosol)
   Genes: peg.6122

4. Succinyl-CoA:acetyl-CoA C-acyltransferase, EC 2.3.1.16
   Acetyl-CoA + Succinyl-CoA <-> CoA + 3-Oxoadipyl-CoA  (cytosol)
   Genes: peg.6136

Subsystem: Protocatechuate branch of beta-ketoadipate pathway